A KEGG organism pathway
Organism: Microplitis demolitor (Eukaryotes > Animals > Insects > Hymenoptera) (part 1 of 9)
Derived from the reference map by orthology, which does not show that the pathway is active here.

Reaction sequence 1
(1) Acetyl-[acyl-carrier protein] + Malonyl-[acyl-carrier protein] <=> Acetoacetyl-[acp]. Acetyl-[acyl-carrier protein] + Malonyl-[acyl-carrier protein] <=> Acetoacetyl-[acp] + CO2 + Acyl-carrier protein (R04355, EC 2.3.1.179, 2.3.1.85). Catalysed by fatty acid synthase, animal type: FASN1 (103577141), FASN3 (103577902), 103577904; 3-oxoacyl-[acyl-carrier-protein] synthase II: 103577738.
(2) Acetoacetyl-[acp] <=> (3R)-3-Hydroxybutanoyl-[acyl-carrier protein]. (3R)-3-Hydroxybutanoyl-[acyl-carrier protein] + NADP+ <=> Acetoacetyl-[acp] + NADPH + H+ (R04533, EC 2.3.1.85). Catalysed by fatty acid synthase, animal type: FASN1, FASN3, 103577904.
(3) (3R)-3-Hydroxybutanoyl-[acyl-carrier protein] <=> But-2-enoyl-[acyl-carrier protein]. (3R)-3-Hydroxybutanoyl-[acyl-carrier protein] <=> But-2-enoyl-[acyl-carrier protein] + H2O (R04428, EC 2.3.1.85). Catalysed by fatty acid synthase, animal type: FASN1, FASN3, 103577904.
(4) But-2-enoyl-[acyl-carrier protein] <=> Butyryl-[acp]. Butyryl-[acp] + NADP+ <=> But-2-enoyl-[acyl-carrier protein] + NADPH + H+ (R04430, EC 2.3.1.85, 1.3.1.-). Catalysed by fatty acid synthase, animal type: FASN1, FASN3, 103577904; mitochondrial enoyl-[acyl-carrier protein] reductase / trans-2-enoyl-CoA reductase: 103580211.
(5) Butyryl-[acp] + Malonyl-[acyl-carrier protein] <=> 3-Oxohexanoyl-[acp]. Butyryl-[acp] + Malonyl-[acyl-carrier protein] <=> 3-Oxohexanoyl-[acp] + CO2 + Acyl-carrier protein (R04952, EC 2.3.1.179, 2.3.1.85). Catalysed by fatty acid synthase, animal type: FASN1, FASN3, 103577904; 3-oxoacyl-[acyl-carrier-protein] synthase II: 103577738.
(6) 3-Oxohexanoyl-[acp] <=> (3R)-3-Hydroxyhexanoyl-[acyl-carrier protein]. (3R)-3-Hydroxyhexanoyl-[acyl-carrier protein] + NADP+ <=> 3-Oxohexanoyl-[acp] + NADPH + H+ (R04953, EC 2.3.1.85). Catalysed by fatty acid synthase, animal type: FASN1, FASN3, 103577904.
(7) (3R)-3-Hydroxyhexanoyl-[acyl-carrier protein] <=> trans-Hex-2-enoyl-[acp]. (3R)-3-Hydroxyhexanoyl-[acyl-carrier protein] <=> trans-Hex-2-enoyl-[acp] + H2O (R04954, EC 2.3.1.85). Catalysed by fatty acid synthase, animal type: FASN1, FASN3, 103577904.
(8) trans-Hex-2-enoyl-[acp] <=> Hexanoyl-[acp]. Hexanoyl-[acp] + NADP+ <=> trans-Hex-2-enoyl-[acp] + NADPH + H+ (R04956, EC 2.3.1.85, 1.3.1.-). Catalysed by fatty acid synthase, animal type: FASN1, FASN3, 103577904; mitochondrial enoyl-[acyl-carrier protein] reductase / trans-2-enoyl-CoA reductase: 103580211.
(9) Hexanoyl-[acp] + Malonyl-[acyl-carrier protein] <=> 3-Oxooctanoyl-[acp]. Hexanoyl-[acp] + Malonyl-[acyl-carrier protein] <=> 3-Oxooctanoyl-[acp] + CO2 + Acyl-carrier protein (R04957, EC 2.3.1.179, 2.3.1.85). Catalysed by fatty acid synthase, animal type: FASN1, FASN3, 103577904; 3-oxoacyl-[acyl-carrier-protein] synthase II: 103577738.
(10) 3-Oxooctanoyl-[acp] <=> (3R)-3-Hydroxyoctanoyl-[acyl-carrier protein]. (3R)-3-Hydroxyoctanoyl-[acyl-carrier protein] + NADP+ <=> 3-Oxooctanoyl-[acp] + NADPH + H+ (R04536, EC 2.3.1.85). Catalysed by fatty acid synthase, animal type: FASN1, FASN3, 103577904.
(11) (3R)-3-Hydroxyoctanoyl-[acyl-carrier protein] <=> trans-Oct-2-enoyl-[acp]. (3R)-3-Hydroxyoctanoyl-[acyl-carrier protein] <=> trans-Oct-2-enoyl-[acp] + H2O (R04537, EC 2.3.1.85). Catalysed by fatty acid synthase, animal type: FASN1, FASN3, 103577904.
(12) trans-Oct-2-enoyl-[acp] <=> Octanoyl-[acp]. Octanoyl-[acp] + NADP+ <=> trans-Oct-2-enoyl-[acp] + NADPH + H+ (R04959, EC 2.3.1.85, 1.3.1.-). Catalysed by fatty acid synthase, animal type: FASN1, FASN3, 103577904; mitochondrial enoyl-[acyl-carrier protein] reductase / trans-2-enoyl-CoA reductase: 103580211.
(13) Octanoyl-[acp] + Malonyl-[acyl-carrier protein] <=> 3-Oxodecanoyl-[acp]. Octanoyl-[acp] + Malonyl-[acyl-carrier protein] <=> 3-Oxodecanoyl-[acp] + CO2 + Acyl-carrier protein (R04960, EC 2.3.1.179, 2.3.1.85). Catalysed by fatty acid synthase, animal type: FASN1, FASN3, 103577904; 3-oxoacyl-[acyl-carrier-protein] synthase II: 103577738.
(14) 3-Oxodecanoyl-[acp] <=> (3R)-3-Hydroxydecanoyl-[acyl-carrier protein]. (3R)-3-Hydroxydecanoyl-[acyl-carrier protein] + NADP+ <=> 3-Oxodecanoyl-[acp] + NADPH (R04534, EC 2.3.1.85). Catalysed by fatty acid synthase, animal type: FASN1, FASN3, 103577904.
(15) (3R)-3-Hydroxydecanoyl-[acyl-carrier protein] <=> trans-Dec-2-enoyl-[acp]. (3R)-3-Hydroxydecanoyl-[acyl-carrier protein] <=> trans-Dec-2-enoyl-[acp] + H2O (R04535, EC 2.3.1.85). Catalysed by fatty acid synthase, animal type: FASN1, FASN3, 103577904.
(16) trans-Dec-2-enoyl-[acp] <=> Decanoyl-[acp]. Decanoyl-[acp] + NADP+ <=> trans-Dec-2-enoyl-[acp] + NADPH + H+ (R04962, EC 2.3.1.85, 1.3.1.-). Catalysed by fatty acid synthase, animal type: FASN1, FASN3, 103577904; mitochondrial enoyl-[acyl-carrier protein] reductase / trans-2-enoyl-CoA reductase: 103580211.
(17) Decanoyl-[acp] + Malonyl-[acyl-carrier protein] <=> 3-Oxododecanoyl-[acp]. Decanoyl-[acp] + Malonyl-[acyl-carrier protein] <=> 3-Oxododecanoyl-[acp] + CO2 + Acyl-carrier protein (R04963, EC 2.3.1.179, 2.3.1.85). Catalysed by fatty acid synthase, animal type: FASN1, FASN3, 103577904; 3-oxoacyl-[acyl-carrier-protein] synthase II: 103577738.
(18) 3-Oxododecanoyl-[acp] <=> (3R)-3-Hydroxydodecanoyl-[acyl-carrier protein]. (3R)-3-Hydroxydodecanoyl-[acyl-carrier protein] + NADP+ <=> 3-Oxododecanoyl-[acp] + NADPH + H+ (R04964, EC 2.3.1.85). Catalysed by fatty acid synthase, animal type: FASN1, FASN3, 103577904.
(19) (3R)-3-Hydroxydodecanoyl-[acyl-carrier protein] <=> trans-Dodec-2-enoyl-[acp]. (3R)-3-Hydroxydodecanoyl-[acyl-carrier protein] <=> trans-Dodec-2-enoyl-[acp] + H2O (R04965, EC 2.3.1.85). Catalysed by fatty acid synthase, animal type: FASN1, FASN3, 103577904.
(20) trans-Dodec-2-enoyl-[acp] <=> Dodecanoyl-[acyl-carrier protein]. Dodecanoyl-[acyl-carrier protein] + NADP+ <=> trans-Dodec-2-enoyl-[acp] + NADPH + H+ (R04725, EC 2.3.1.85, 1.3.1.-). Catalysed by fatty acid synthase, animal type: FASN1, FASN3, 103577904; mitochondrial enoyl-[acyl-carrier protein] reductase / trans-2-enoyl-CoA reductase: 103580211.
(21) Dodecanoyl-[acyl-carrier protein] + Malonyl-[acyl-carrier protein] <=> 3-Oxotetradecanoyl-[acp]. Dodecanoyl-[acyl-carrier protein] + Malonyl-[acyl-carrier protein] <=> 3-Oxotetradecanoyl-[acp] + CO2 + Acyl-carrier protein (R04726, EC 2.3.1.179, 2.3.1.85). Catalysed by fatty acid synthase, animal type: FASN1, FASN3, 103577904; 3-oxoacyl-[acyl-carrier-protein] synthase II: 103577738.
(22) 3-Oxotetradecanoyl-[acp] <=> (3R)-3-Hydroxytetradecanoyl-[acyl-carrier protein]. (3R)-3-Hydroxytetradecanoyl-[acyl-carrier protein] + NADP+ <=> 3-Oxotetradecanoyl-[acp] + NADPH + H+ (R04566, EC 2.3.1.85). Catalysed by fatty acid synthase, animal type: FASN1, FASN3, 103577904.
(23) (3R)-3-Hydroxytetradecanoyl-[acyl-carrier protein] <=> trans-Tetradec-2-enoyl-[acp]. (3R)-3-Hydroxytetradecanoyl-[acyl-carrier protein] <=> trans-Tetradec-2-enoyl-[acp] + H2O (R04568, EC 2.3.1.85). Catalysed by fatty acid synthase, animal type: FASN1, FASN3, 103577904.
(24) trans-Tetradec-2-enoyl-[acp] <=> Tetradecanoyl-[acp]. Tetradecanoyl-[acp] + NADP+ <=> trans-Tetradec-2-enoyl-[acp] + NADPH + H+ (R04967, EC 2.3.1.85, 1.3.1.-). Catalysed by fatty acid synthase, animal type: FASN1, FASN3, 103577904; mitochondrial enoyl-[acyl-carrier protein] reductase / trans-2-enoyl-CoA reductase: 103580211.
(25) Tetradecanoyl-[acp] + Malonyl-[acyl-carrier protein] <=> 3-Oxohexadecanoyl-[acp]. Tetradecanoyl-[acp] + Malonyl-[acyl-carrier protein] <=> 3-Oxohexadecanoyl-[acp] + CO2 + Acyl-carrier protein (R04968, EC 2.3.1.179, 2.3.1.85). Catalysed by fatty acid synthase, animal type: FASN1, FASN3, 103577904; 3-oxoacyl-[acyl-carrier-protein] synthase II: 103577738.
(26) 3-Oxohexadecanoyl-[acp] <=> (3R)-3-Hydroxypalmitoyl-[acyl-carrier protein]. (3R)-3-Hydroxypalmitoyl-[acyl-carrier protein] + NADP+ <=> 3-Oxohexadecanoyl-[acp] + NADPH + H+ (R04543, EC 2.3.1.85). Catalysed by fatty acid synthase, animal type: FASN1, FASN3, 103577904.
(27) (3R)-3-Hydroxypalmitoyl-[acyl-carrier protein] <=> trans-Hexadec-2-enoyl-[acp]. (3R)-3-Hydroxypalmitoyl-[acyl-carrier protein] <=> trans-Hexadec-2-enoyl-[acp] + H2O (R04544, EC 2.3.1.85). Catalysed by fatty acid synthase, animal type: FASN1, FASN3, 103577904.
(28) trans-Hexadec-2-enoyl-[acp] <=> Hexadecanoyl-[acp]. Hexadecanoyl-[acp] + NADP+ <=> trans-Hexadec-2-enoyl-[acp] + NADPH + H+ (R04970, EC 2.3.1.85, 1.3.1.-). Catalysed by fatty acid synthase, animal type: FASN1, FASN3, 103577904; mitochondrial enoyl-[acyl-carrier protein] reductase / trans-2-enoyl-CoA reductase: 103580211.

Reaction sequence 2 (genes listed for only part of it)
(1) Palmitoyl-CoA <=> trans-Hexadec-2-enoyl-CoA. Palmitoyl-CoA + FAD <=> trans-Hexadec-2-enoyl-CoA + FADH2 (R01279, EC 1.3.3.6, 1.3.8.7, 1.3.8.9). Catalysed by acyl-CoA oxidase: 103571631, 103574353, 103574506; acyl-CoA dehydrogenase: Mcad (103572763); very long chain acyl-CoA dehydrogenase: Acadvl (103574466).
(2) trans-Hexadec-2-enoyl-CoA <=> (S)-3-Hydroxyhexadecanoyl-CoA. (S)-3-Hydroxyhexadecanoyl-CoA <=> trans-Hexadec-2-enoyl-CoA + H2O (R04738, EC 4.2.1.17). Catalysed by enoyl-CoA hydratase: Echs1 (103578406); enoyl-CoA hydratase / long-chain 3-hydroxyacyl-CoA dehydrogenase: Mtpalpha (103579736).
(3) (S)-3-Hydroxyhexadecanoyl-CoA <=> 3-Oxopalmitoyl-CoA. (S)-3-Hydroxyhexadecanoyl-CoA + NAD+ <=> 3-Oxopalmitoyl-CoA + NADH + H+ (R04737, EC 1.1.1.211). Catalysed by enoyl-CoA hydratase / long-chain 3-hydroxyacyl-CoA dehydrogenase: Mtpalpha.
(4) 3-Oxopalmitoyl-CoA <=> Tetradecanoyl-CoA + Acetyl-CoA. Tetradecanoyl-CoA + Acetyl-CoA <=> CoA + 3-Oxopalmitoyl-CoA (R03991, EC 2.3.1.16). Catalysed by acetyl-CoA acyltransferase 2: yip2 (103573725); acetyl-CoA acyltransferase: Mtpbeta (103580431).
(5) Tetradecanoyl-CoA <=> trans-Tetradec-2-enoyl-CoA. Tetradecanoyl-CoA + FAD <=> trans-Tetradec-2-enoyl-CoA + FADH2 (R03990, EC 1.3.3.6, 1.3.8.7, 1.3.8.9). Catalysed by acyl-CoA oxidase: 103571631, 103574353, 103574506; acyl-CoA dehydrogenase: Mcad; very long chain acyl-CoA dehydrogenase: Acadvl.
(6) trans-Tetradec-2-enoyl-CoA <=> (S)-3-Hydroxytetradecanoyl-CoA. (S)-3-Hydroxytetradecanoyl-CoA <=> trans-Tetradec-2-enoyl-CoA + H2O (R04740, EC 4.2.1.17). Catalysed by enoyl-CoA hydratase: Echs1; enoyl-CoA hydratase / long-chain 3-hydroxyacyl-CoA dehydrogenase: Mtpalpha.
(7) (S)-3-Hydroxytetradecanoyl-CoA <=> 3-Oxotetradecanoyl-CoA. (S)-3-Hydroxytetradecanoyl-CoA + NAD+ <=> 3-Oxotetradecanoyl-CoA + NADH (R04739, EC 1.1.1.211). Catalysed by enoyl-CoA hydratase / long-chain 3-hydroxyacyl-CoA dehydrogenase: Mtpalpha.
(8) 3-Oxotetradecanoyl-CoA <=> Lauroyl-CoA + Acetyl-CoA. Lauroyl-CoA + Acetyl-CoA <=> CoA + 3-Oxotetradecanoyl-CoA (R03858, EC 2.3.1.16). Catalysed by acetyl-CoA acyltransferase 2: yip2; acetyl-CoA acyltransferase: Mtpbeta.
(9) Lauroyl-CoA <=> 2-trans-Dodecenoyl-CoA. Lauroyl-CoA + FAD <=> 2-trans-Dodecenoyl-CoA + FADH2 (R03857, EC 1.3.3.6, 1.3.8.7). Catalysed by acyl-CoA oxidase: 103571631, 103574353, 103574506; acyl-CoA dehydrogenase: Mcad.
(10) 2-trans-Dodecenoyl-CoA <=> (S)-3-Hydroxydodecanoyl-CoA. (S)-3-Hydroxydodecanoyl-CoA <=> 2-trans-Dodecenoyl-CoA + H2O (R04170, EC 4.2.1.17). Catalysed by enoyl-CoA hydratase: Echs1; enoyl-CoA hydratase / long-chain 3-hydroxyacyl-CoA dehydrogenase: Mtpalpha.
(11) (S)-3-Hydroxydodecanoyl-CoA <=> 3-Oxododecanoyl-CoA. (S)-3-Hydroxydodecanoyl-CoA + NAD+ <=> 3-Oxododecanoyl-CoA + NADH + H+ (R04741, EC 1.1.1.211). Catalysed by enoyl-CoA hydratase / long-chain 3-hydroxyacyl-CoA dehydrogenase: Mtpalpha.
(12) 3-Oxododecanoyl-CoA <=> Decanoyl-CoA + Acetyl-CoA. Decanoyl-CoA + Acetyl-CoA <=> CoA + 3-Oxododecanoyl-CoA (R04742, EC 2.3.1.16). Catalysed by acetyl-CoA acyltransferase 2: yip2; acetyl-CoA acyltransferase: Mtpbeta.
(13) Decanoyl-CoA <=> trans-Dec-2-enoyl-CoA. Decanoyl-CoA + FAD <=> trans-Dec-2-enoyl-CoA + FADH2 (R04754, EC 1.3.3.6, 1.3.8.7). Catalysed by acyl-CoA oxidase: 103571631, 103574353, 103574506; acyl-CoA dehydrogenase: Mcad.
(14) trans-Dec-2-enoyl-CoA <=> (S)-Hydroxydecanoyl-CoA. (S)-Hydroxydecanoyl-CoA <=> trans-Dec-2-enoyl-CoA + H2O (R04744, EC 4.2.1.17). Catalysed by enoyl-CoA hydratase: Echs1; enoyl-CoA hydratase / long-chain 3-hydroxyacyl-CoA dehydrogenase: Mtpalpha.
(15) (S)-Hydroxydecanoyl-CoA <=> 3-Oxodecanoyl-CoA. (S)-Hydroxydecanoyl-CoA + NAD+ <=> 3-Oxodecanoyl-CoA + NADH + H+ (R04743, EC 1.1.1.211). Catalysed by enoyl-CoA hydratase / long-chain 3-hydroxyacyl-CoA dehydrogenase: Mtpalpha.
(16) 3-Oxodecanoyl-CoA <=> Octanoyl-CoA + Acetyl-CoA. Octanoyl-CoA + Acetyl-CoA <=> CoA + 3-Oxodecanoyl-CoA (R03778, EC 2.3.1.16). Catalysed by acetyl-CoA acyltransferase 2: yip2; acetyl-CoA acyltransferase: Mtpbeta.
(17) Octanoyl-CoA <=> trans-Oct-2-enoyl-CoA. Octanoyl-CoA + FAD <=> trans-Oct-2-enoyl-CoA + FADH2 (R03777, EC 1.3.3.6, 1.3.8.7). Catalysed by acyl-CoA oxidase: 103571631, 103574353, 103574506; acyl-CoA dehydrogenase: Mcad.
(18) trans-Oct-2-enoyl-CoA <=> (S)-3-Hydroxyoctanoyl-CoA. (S)-3-Hydroxyoctanoyl-CoA <=> trans-Oct-2-enoyl-CoA + H2O (R04746, EC 4.2.1.17). Catalysed by enoyl-CoA hydratase: Echs1; enoyl-CoA hydratase / long-chain 3-hydroxyacyl-CoA dehydrogenase: Mtpalpha.
(19) (S)-3-Hydroxyoctanoyl-CoA <=> 3-Oxooctanoyl-CoA. (S)-3-Hydroxyoctanoyl-CoA + NAD+ <=> 3-Oxooctanoyl-CoA + NADH + H+ (R04745, EC 1.1.1.211). Catalysed by enoyl-CoA hydratase / long-chain 3-hydroxyacyl-CoA dehydrogenase: Mtpalpha.
(20) 3-Oxooctanoyl-CoA <=> Hexanoyl-CoA + Acetyl-CoA. Hexanoyl-CoA + Acetyl-CoA <=> CoA + 3-Oxooctanoyl-CoA (R04747, EC 2.3.1.16). Catalysed by acetyl-CoA acyltransferase 2: yip2; acetyl-CoA acyltransferase: Mtpbeta.
(21) Hexanoyl-CoA <=> trans-Hex-2-enoyl-CoA. Hexanoyl-CoA + FAD <=> trans-Hex-2-enoyl-CoA + FADH2 (R04751, EC 1.3.3.6, 1.3.8.1, 1.3.8.5, 1.3.8.7). Catalysed by acyl-CoA oxidase: 103571631, 103574353, 103574506; butyryl-CoA dehydrogenase: Arc42 (103571272); acyl-CoA dehydrogenase: Mcad; short-chain 2-methylacyl-CoA dehydrogenase: 103579394.
(22) trans-Hex-2-enoyl-CoA <=> (S)-Hydroxyhexanoyl-CoA. (S)-Hydroxyhexanoyl-CoA <=> trans-Hex-2-enoyl-CoA + H2O (R04749, EC 4.2.1.17). Catalysed by enoyl-CoA hydratase: Echs1; enoyl-CoA hydratase / long-chain 3-hydroxyacyl-CoA dehydrogenase: Mtpalpha.
(23) (S)-Hydroxyhexanoyl-CoA <=> 3-Oxohexanoyl-CoA. (S)-Hydroxyhexanoyl-CoA + NAD+ <=> 3-Oxohexanoyl-CoA + NADH + H+ (R04748, EC 1.1.1.211). Catalysed by enoyl-CoA hydratase / long-chain 3-hydroxyacyl-CoA dehydrogenase: Mtpalpha.
(24) 3-Oxohexanoyl-CoA <=> Butanoyl-CoA + Acetyl-CoA. Acetyl-CoA + Butanoyl-CoA <=> CoA + 3-Oxohexanoyl-CoA (R01177, EC 2.3.1.16, 2.3.1.9). Catalysed by acetyl-CoA C-acetyltransferase: Acat2 (103574020), 103574134, 103574186; acetyl-CoA acyltransferase 2: yip2; acetyl-CoA acyltransferase: Mtpbeta.
(25) Butanoyl-CoA <=> Crotonoyl-CoA. Butanoyl-CoA + FAD <=> FADH2 + Crotonoyl-CoA (R01175, EC 1.3.3.6, 1.3.8.1, 1.3.8.7). Catalysed by acyl-CoA oxidase: 103571631, 103574353, 103574506; butyryl-CoA dehydrogenase: Arc42; acyl-CoA dehydrogenase: Mcad; short-chain 2-methylacyl-CoA dehydrogenase: 103579394.
(26) Crotonoyl-CoA <=> (S)-3-Hydroxybutanoyl-CoA. (S)-3-Hydroxybutanoyl-CoA <=> Crotonoyl-CoA + H2O (R03026, EC 4.2.1.17). Catalysed by enoyl-CoA hydratase: Echs1; enoyl-CoA hydratase / long-chain 3-hydroxyacyl-CoA dehydrogenase: Mtpalpha.
(27) (S)-3-Hydroxybutanoyl-CoA <=> Acetoacetyl-CoA. Reaction R01975. No gene is listed for this step.
(28) Acetoacetyl-CoA <=> Acetyl-CoA. 2 Acetyl-CoA <=> CoA + Acetoacetyl-CoA (R00238, EC 2.3.1.16, 2.3.1.9). Catalysed by acetyl-CoA C-acetyltransferase: Acat2, 103574134, 103574186; acetyl-CoA acyltransferase 2: yip2; acetyl-CoA acyltransferase: Mtpbeta.

Reaction sequence 3
(1) Acyl-CoA + Acetyl-CoA => 3-Oxoacyl-CoA. Acyl-CoA + Acetyl-CoA <=> CoA + 3-Oxoacyl-CoA (R00391, EC 2.3.1.16). Catalysed by acetyl-CoA acyltransferase 2: yip2; acetyl-CoA acyltransferase: Mtpbeta.
(2) 3-Oxoacyl-CoA => (3S)-3-Hydroxyacyl-CoA. (3S)-3-Hydroxyacyl-CoA + NAD+ <=> 3-Oxoacyl-CoA + NADH + H+ (R01778, EC 1.1.1.211). Catalysed by enoyl-CoA hydratase / long-chain 3-hydroxyacyl-CoA dehydrogenase: Mtpalpha.
(3) (3S)-3-Hydroxyacyl-CoA => trans-2,3-Dehydroacyl-CoA. (3S)-3-Hydroxyacyl-CoA <=> trans-2,3-Dehydroacyl-CoA + H2O (R02685, EC 4.2.1.17). Catalysed by enoyl-CoA hydratase: Echs1; enoyl-CoA hydratase / long-chain 3-hydroxyacyl-CoA dehydrogenase: Mtpalpha.
(4) trans-2,3-Dehydroacyl-CoA => Acyl-CoA. Acyl-CoA + NADP+ <=> trans-2,3-Dehydroacyl-CoA + NADPH + H+ (R07162, EC 1.3.1.38). Catalysed by mitochondrial enoyl-[acyl-carrier protein] reductase / trans-2-enoyl-CoA reductase: 103580211.
(5) From the substrate of step 1: Butanoyl-CoA + Acetyl-CoA <=> 3-Oxohexanoyl-CoA. Reaction R01177 (Acat2, 103574134, 103574186, yip2, Mtpbeta), as in step 24 of reaction sequence 2.
(6) 3-Oxohexanoyl-CoA <=> (S)-Hydroxyhexanoyl-CoA. Reaction R04748 (Mtpalpha), as in step 23 of reaction sequence 2.
(7) (S)-Hydroxyhexanoyl-CoA <=> trans-Hex-2-enoyl-CoA. Reaction R04749 (Echs1, Mtpalpha), as in step 22 of reaction sequence 2.
(8) trans-Hex-2-enoyl-CoA <=> Hexanoyl-CoA. trans-Hex-2-enoyl-CoA + NADPH + H+ <=> Hexanoyl-CoA + NADP+ (R06985, EC 1.3.1.38). Catalysed by mitochondrial enoyl-[acyl-carrier protein] reductase / trans-2-enoyl-CoA reductase: 103580211.
(9) Hexanoyl-CoA + Acetyl-CoA <=> 3-Oxooctanoyl-CoA. Reaction R04747 (yip2, Mtpbeta), as in step 20 of reaction sequence 2.
(10) 3-Oxooctanoyl-CoA <=> (S)-3-Hydroxyoctanoyl-CoA. Reaction R04745 (Mtpalpha), as in step 19 of reaction sequence 2.
(11) (S)-3-Hydroxyoctanoyl-CoA <=> trans-Oct-2-enoyl-CoA. Reaction R04746 (Echs1, Mtpalpha), as in step 18 of reaction sequence 2.
(12) trans-Oct-2-enoyl-CoA <=> Octanoyl-CoA. Octanoyl-CoA + NADP+ <=> trans-Oct-2-enoyl-CoA + NADPH + H+ (R03776, EC 1.3.1.38). Catalysed by mitochondrial enoyl-[acyl-carrier protein] reductase / trans-2-enoyl-CoA reductase: 103580211.
(13) Octanoyl-CoA + Acetyl-CoA <=> 3-Oxodecanoyl-CoA. Reaction R03778 (yip2, Mtpbeta), as in step 16 of reaction sequence 2.
(14) 3-Oxodecanoyl-CoA <=> (S)-Hydroxydecanoyl-CoA. Reaction R04743 (Mtpalpha), as in step 15 of reaction sequence 2.
(15) (S)-Hydroxydecanoyl-CoA <=> trans-Dec-2-enoyl-CoA. Reaction R04744 (Echs1, Mtpalpha), as in step 14 of reaction sequence 2.
(16) trans-Dec-2-enoyl-CoA <=> Decanoyl-CoA. Decanoyl-CoA + NADP+ <=> trans-Dec-2-enoyl-CoA + NADPH + H+ (R04753, EC 1.3.1.38). Catalysed by mitochondrial enoyl-[acyl-carrier protein] reductase / trans-2-enoyl-CoA reductase: 103580211.
(17) Decanoyl-CoA + Acetyl-CoA <=> 3-Oxododecanoyl-CoA. Reaction R04742 (yip2, Mtpbeta), as in step 12 of reaction sequence 2.
(18) 3-Oxododecanoyl-CoA <=> (S)-3-Hydroxydodecanoyl-CoA. Reaction R04741 (Mtpalpha), as in step 11 of reaction sequence 2.
(19) (S)-3-Hydroxydodecanoyl-CoA <=> 2-trans-Dodecenoyl-CoA. Reaction R04170 (Echs1, Mtpalpha), as in step 10 of reaction sequence 2.
(20) 2-trans-Dodecenoyl-CoA <=> Lauroyl-CoA. Lauroyl-CoA + NADP+ <=> 2-trans-Dodecenoyl-CoA + NADPH + H+ (R03856, EC 1.3.1.38). Catalysed by mitochondrial enoyl-[acyl-carrier protein] reductase / trans-2-enoyl-CoA reductase: 103580211.
(21) Lauroyl-CoA + Acetyl-CoA <=> 3-Oxotetradecanoyl-CoA. Reaction R03858 (yip2, Mtpbeta), as in step 8 of reaction sequence 2.
(22) 3-Oxotetradecanoyl-CoA <=> (S)-3-Hydroxytetradecanoyl-CoA. Reaction R04739 (Mtpalpha), as in step 7 of reaction sequence 2.
(23) (S)-3-Hydroxytetradecanoyl-CoA <=> trans-Tetradec-2-enoyl-CoA. Reaction R04740 (Echs1, Mtpalpha), as in step 6 of reaction sequence 2.
(24) trans-Tetradec-2-enoyl-CoA <=> Tetradecanoyl-CoA. Tetradecanoyl-CoA + NADP+ <=> trans-Tetradec-2-enoyl-CoA + NADPH + H+ (R03989, EC 1.3.1.38). Catalysed by mitochondrial enoyl-[acyl-carrier protein] reductase / trans-2-enoyl-CoA reductase: 103580211.
(25) Tetradecanoyl-CoA + Acetyl-CoA <=> 3-Oxopalmitoyl-CoA. Reaction R03991 (yip2, Mtpbeta), as in step 4 of reaction sequence 2.
(26) 3-Oxopalmitoyl-CoA <=> (S)-3-Hydroxyhexadecanoyl-CoA. Reaction R04737 (Mtpalpha), as in step 3 of reaction sequence 2.
(27) (S)-3-Hydroxyhexadecanoyl-CoA <=> trans-Hexadec-2-enoyl-CoA. Reaction R04738 (Echs1, Mtpalpha), as in step 2 of reaction sequence 2.
(28) trans-Hexadec-2-enoyl-CoA <=> Palmitoyl-CoA. Palmitoyl-CoA + NADP+ <=> trans-Hexadec-2-enoyl-CoA + NADPH + H+ (R01278, EC 1.3.1.38). Catalysed by mitochondrial enoyl-[acyl-carrier protein] reductase / trans-2-enoyl-CoA reductase: 103580211.

Reaction sequence 4
(1) Dolichyl phosphate <=> N-Acetyl-D-glucosaminyldiphosphodolichol. UDP-N-acetyl-alpha-D-glucosamine + Dolichyl phosphate <=> UMP + N-Acetyl-D-glucosaminyldiphosphodolichol (R05969, EC 2.7.8.15). Catalysed by UDP-N-acetylglucosamine--dolichyl-phosphate N-acetylglucosaminephosphotransferase: Alg7 (103577861).
(2) N-Acetyl-D-glucosaminyldiphosphodolichol <=> N,N'-Chitobiosyldiphosphodolichol. UDP-N-acetyl-D-glucosamine + N-Acetyl-D-glucosaminyldiphosphodolichol <=> UDP + N,N'-Chitobiosyldiphosphodolichol (R05970, EC 2.4.1.141). Catalysed by beta-1,4-N-acetylglucosaminyltransferase: Alg13 (103578996); beta-1,4-N-acetylglucosaminyltransferase: Alg14 (106694039).
(3) N,N'-Chitobiosyldiphosphodolichol <=> (GlcNAc)2 (Man)1 (PP-Dol)1. GDP-D-mannose + N,N'-Chitobiosyldiphosphodolichol <=> GDP + G00003 (R05972, EC 2.4.1.142). Catalysed by beta-1,4-mannosyltransferase: 103569122.
(4) (GlcNAc)2 (Man)1 (PP-Dol)1 <=> (GlcNAc)2 (Man)2 (PP-Dol)1. GDP-D-mannose + G00003 <=> GDP + G00004 (R05973, EC 2.4.1.132). Catalysed by alpha-1,3/alpha-1,6-mannosyltransferase: Alg2 (103576080).
(5) (GlcNAc)2 (Man)2 (PP-Dol)1 <=> (GlcNAc)2 (Man)3 (PP-Dol)1. GDP-D-mannose + G00004 <=> GDP + G00005 (R06238, EC 2.4.1.257). Catalysed by alpha-1,3/alpha-1,6-mannosyltransferase: Alg2.
(6) (GlcNAc)2 (Man)3 (PP-Dol)1 <=> (GlcNAc)2 (Man)4 (PP-Dol)1. G00005 + GDP-D-mannose <=> G10526 + GDP (R06127, EC 2.4.1.131). Catalysed by alpha-1,2-mannosyltransferase: Alg11 (103578913).
(7) (GlcNAc)2 (Man)4 (PP-Dol)1 <=> (GlcNAc)2 (Man)5 (PP-Dol)1. G10526 + GDP-D-mannose <=> G00006 + GDP (R06128, EC 2.4.1.131). Catalysed by alpha-1,2-mannosyltransferase: Alg11.
(8) (GlcNAc)2 (Man)5 (PP-Dol)1 <=> (GlcNAc)2 (Man)6 (PP-Dol)1. Dolichyl phosphate D-mannose + G00006 <=> Dolichyl phosphate + G10595 (R06258, EC 2.4.1.258). Catalysed by alpha-1,3-mannosyltransferase: Alg3 (103575039).
(9) (GlcNAc)2 (Man)6 (PP-Dol)1 <=> (GlcNAc)2 (Man)7 (PP-Dol)1. Dolichyl phosphate D-mannose + G10595 <=> Dolichyl phosphate + G10596 (R06259, EC 2.4.1.259). Catalysed by alpha-1,2-mannosyltransferase: Alg9 (103569372).
(10) (GlcNAc)2 (Man)7 (PP-Dol)1 <=> (GlcNAc)2 (Man)8 (PP-Dol)1. Dolichyl phosphate D-mannose + G10596 <=> Dolichyl phosphate + G10597 (R06260, EC 2.4.1.260). Catalysed by alpha-1,6-mannosyltransferase: Alg12 (103572453).
(11) (GlcNAc)2 (Man)8 (PP-Dol)1 <=> (GlcNAc)2 (Man)9 (PP-Dol)1. Dolichyl phosphate D-mannose + G10597 <=> Dolichyl phosphate + G00007 (R06261, EC 2.4.1.261). Catalysed by alpha-1,2-mannosyltransferase: Alg9.
(12) From the substrate of step 1: Dolichyl phosphate <=> Dolichyl beta-D-glucosyl phosphate. UDP-glucose + Dolichyl phosphate <=> UDP + Dolichyl beta-D-glucosyl phosphate (R01005, EC 2.4.1.117). Catalysed by dolichyl-phosphate beta-glucosyltransferase: wol (103578457).
(13) Dolichyl beta-D-glucosyl phosphate + (GlcNAc)2 (Man)9 (PP-Dol)1 <=> (Glc)1 (GlcNAc)2 (Man)9 (PP-Dol)1. Dolichyl D-glucosyl phosphate + G00007 <=> Dolichyl phosphate + G10598 (R06262, EC 2.4.1.267). Catalysed by alpha-1,3-glucosyltransferase: gny (106694031).
(14) (Glc)1 (GlcNAc)2 (Man)9 (PP-Dol)1 <=> (Glc)2 (GlcNAc)2 (Man)9 (PP-Dol)1. Dolichyl D-glucosyl phosphate + G10598 <=> Dolichyl phosphate + G10599 (R06263, EC 2.4.1.265). Catalysed by alpha-1,3-glucosyltransferase: xit (103580764).
(15) (Glc)2 (GlcNAc)2 (Man)9 (PP-Dol)1 <=> (Glc)3 (GlcNAc)2 (Man)9 (PP-Dol)1. Dolichyl D-glucosyl phosphate + G10599 <=> Dolichyl phosphate + G00008 (R06264, EC 2.4.1.256). Catalysed by alpha-1,2-glucosyltransferase: Alg10 (103568569).

Reaction sequence 5
(1) Acetyl-CoA + Oxaloacetate <=> Citrate. Citrate + CoA <=> Acetyl-CoA + H2O + Oxaloacetate (R00351, EC 2.3.3.1). Catalysed by citrate synthase: kdn (103571236).
(2) Citrate <=> Isocitrate. Citrate <=> cis-Aconitate + H2O (R01325, EC 4.2.1.3). Catalysed by aconitate hydratase: 103570029, 103577251. Then: Isocitrate <=> cis-Aconitate + H2O (R01900, EC 4.2.1.3). Catalysed by aconitate hydratase: 103570029, 103577251. Alternatively: Citrate <=> Isocitrate (R01324, EC 4.2.1.3). Catalysed by aconitate hydratase: 103570029, 103577251.
(3) Isocitrate <=> 2-Oxoglutarate. Isocitrate + NADP+ <=> Oxalosuccinate + NADPH + H+ (R01899, EC 1.1.1.42). Catalysed by isocitrate dehydrogenase: Idh (103578351). Then: Oxalosuccinate <=> 2-Oxoglutarate + CO2 (R00268, EC 1.1.1.42). Catalysed by isocitrate dehydrogenase: Idh. Alternatively: Isocitrate + NADP+ <=> 2-Oxoglutarate + CO2 + NADPH + H+ (R00267, EC 1.1.1.42). Catalysed by isocitrate dehydrogenase: Idh. Alternatively: Isocitrate + NAD+ <=> 2-Oxoglutarate + CO2 + NADH + H+ (R00709, EC 1.1.1.41). Catalysed by isocitrate dehydrogenase (NAD+): Idh3b (103569911), Idh3a (103574966), Idh3g (103577782).
(4) 2-Oxoglutarate + Enzyme N6-(lipoyl)lysine => [Dihydrolipoyllysine-residue succinyltransferase] S-succinyldihydrolipoyllysine. 2-Oxoglutarate + Thiamin diphosphate <=> 3-Carboxy-1-hydroxypropyl-ThPP + CO2 (R00621, EC 1.2.4.2). Catalysed by 2-oxoglutarate dehydrogenase E1 component: Nc73EF (103573879). Then: 3-Carboxy-1-hydroxypropyl-ThPP + Enzyme N6-(lipoyl)lysine <=> [Dihydrolipoyllysine-residue succinyltransferase] S-succinyldihydrolipoyllysine + Thiamin diphosphate (R03316, EC 1.2.4.2). Catalysed by 2-oxoglutarate dehydrogenase E1 component: Nc73EF. Alternatively: 2-Oxoglutarate + Enzyme N6-(lipoyl)lysine <=> [Dihydrolipoyllysine-residue succinyltransferase] S-succinyldihydrolipoyllysine + CO2 (R01700, EC 1.2.4.2). Catalysed by 2-oxoglutarate dehydrogenase E1 component: Nc73EF.
(5) [Dihydrolipoyllysine-residue succinyltransferase] S-succinyldihydrolipoyllysine => Succinyl-CoA + Enzyme N6-(dihydrolipoyl)lysine. Succinyl-CoA + Enzyme N6-(dihydrolipoyl)lysine <=> CoA + [Dihydrolipoyllysine-residue succinyltransferase] S-succinyldihydrolipoyllysine (R02570, EC 2.3.1.61). Catalysed by 2-oxoglutarate dehydrogenase E2 component (dihydrolipoamide succinyltransferase): 103573286.
(6) Enzyme N6-(dihydrolipoyl)lysine <=> Enzyme N6-(lipoyl)lysine. Enzyme N6-(dihydrolipoyl)lysine + NAD+ <=> Enzyme N6-(lipoyl)lysine + NADH + H+ (R07618, EC 1.8.1.4). Catalysed by dihydrolipoyl dehydrogenase: 103578308.
(7) Succinyl-CoA <=> Succinate. GTP + Succinate + CoA <=> GDP + Orthophosphate + Succinyl-CoA (R00432, EC 6.2.1.4). Catalysed by succinyl-CoA synthetase alpha subunit: Scsalpha1 (103578998); succinyl-CoA synthetase beta subunit: ScsbetaG (103574100), ScsbetaA (103577153). Alternatively: ITP + Succinate + CoA <=> IDP + Orthophosphate + Succinyl-CoA (R00727, EC 6.2.1.4). Catalysed by succinyl-CoA synthetase alpha subunit: Scsalpha1; succinyl-CoA synthetase beta subunit: ScsbetaG, ScsbetaA.
(8) Succinate <=> Fumarate. Quinone + Succinate <=> Hydroquinone + Fumarate (R02164, EC 1.3.5.1). Catalysed by succinate dehydrogenase (ubiquinone) flavoprotein subunit: SdhA (103570957), 103571148; succinate dehydrogenase (ubiquinone) iron-sulfur subunit: SdhB (103572180); succinate dehydrogenase (ubiquinone) cytochrome b560 subunit: 103574055; succinate dehydrogenase (ubiquinone) membrane anchor subunit: SdhD (103568983).
(9) Fumarate <=> (S)-Malate. (S)-Malate <=> Fumarate + H2O (R01082, EC 4.2.1.2). Catalysed by fumarate hydratase, class II: 103569295.
(10) (S)-Malate <=> Oxaloacetate. (S)-Malate + NAD+ <=> Oxaloacetate + NADH + H+ (R00342, EC 1.1.1.37). Catalysed by malate dehydrogenase: Mdh1 (103578641); malate dehydrogenase: Mdh2 (103571949).

Reaction sequence 6
(1) beta-D-Glucose 6-phosphate <=> D-Glucono-1,5-lactone 6-phosphate. beta-D-Glucose 6-phosphate + NADP+ <=> D-Glucono-1,5-lactone 6-phosphate + NADPH + H+ (R02736, EC 1.1.1.363, 1.1.1.49). Catalysed by glucose-6-phosphate 1-dehydrogenase: Zw (103576601). Alternatively: beta-D-Glucose 6-phosphate + NAD+ <=> D-Glucono-1,5-lactone 6-phosphate + NADH + H+ (R10907, EC 1.1.1.363). Catalysed by glucose-6-phosphate 1-dehydrogenase: Zw.
(2) D-Glucono-1,5-lactone 6-phosphate <=> 6-Phospho-D-gluconate. D-Glucono-1,5-lactone 6-phosphate + H2O <=> 6-Phospho-D-gluconate (R02035, EC 3.1.1.31). Catalysed by 6-phosphogluconolactonase: Pgls (103577319).
(3) 6-Phospho-D-gluconate <=> D-Ribulose 5-phosphate. 6-Phospho-D-gluconate + NADP+ <=> D-Ribulose 5-phosphate + CO2 + NADPH + H+ (R01528, EC 1.1.1.44). Catalysed by 6-phosphogluconate dehydrogenase: Pgd (103571233). Alternatively: 6-Phospho-D-gluconate + NAD+ <=> D-Ribulose 5-phosphate + CO2 + NADH + H+ (R10221, EC 1.1.1.343). Catalysed by 6-phosphogluconate dehydrogenase: Pgd.
(4) D-Ribulose 5-phosphate <=> D-Xylulose 5-phosphate (R01529, EC 5.1.3.1). Catalysed by ribulose-phosphate 3-epimerase: Rpe (103580817).
(5) From the product of step 3: D-Ribulose 5-phosphate <=> D-Ribose 5-phosphate. D-Ribose 5-phosphate <=> D-Ribulose 5-phosphate (R01056, EC 5.3.1.6). Catalysed by ribose 5-phosphate isomerase A: Rpi (103574961).
(6) D-Ribose 5-phosphate + D-Xylulose 5-phosphate <=> Sedoheptulose 7-phosphate + D-Glyceraldehyde 3-phosphate. Sedoheptulose 7-phosphate + D-Glyceraldehyde 3-phosphate <=> D-Ribose 5-phosphate + D-Xylulose 5-phosphate (R01641, EC 2.2.1.1). Catalysed by transketolase: 103568577.
(7) Sedoheptulose 7-phosphate + D-Glyceraldehyde 3-phosphate <=> D-Erythrose 4-phosphate + D-Fructose 6-phosphate (R08575, EC 2.2.1.2). Catalysed by transaldolase: Taldo (103570495).

Name of this pathway: Metabolic pathways - Microplitis demolitor
KEGG pathway mdl01100
Class: Pathway map
